One subsystem of Reduced_model_CF_ZeLa_P2_Bio147 (LewisLabUCSD/iCHO3K), a genome-scale metabolic model of an organism or community that the file does not name: 4 reactions.

reaction | equation | compartment | EC | gene rule | PMID
R group artificial flux | tetradecanoyl-coa (n-c14:0coa) [cytosol] → 0.125 CoA [mitochondrion] + 0.875 R group 1 Coenzyme A [cytosol] | several | - | - | -
R group artificial flux | 0.375 CoA [mitochondrion] + 2 H+ [mitochondrion] + 2 NADPH [mitochondrion] + 3 FADH2 [mitochondrion] + clupanodonyl coa [cytosol] → 2 NADP+ [mitochondrion] + 3 FAD [mitochondrion] + 1.375 r group 2 coenzyme a [cytosol] | several | - | - | -
R group to palmitate conversion | rtotal3coa c ⇌ palmitoyl-coa (n-c16:0coa) | cytosol | - | - | -
R group to palmitate conversion | rtotal3coa c ⇌ palmitoyl-coa (n-c16:0coa) | mitochondrion | - | - | -

Subsystem: R GROUP SYNTHESIS